Flagellar assembly - Pseudomonas sp. HS6
KEGG pathway pshs02040
Organism: Pseudomonas sp. HS6 (Prokaryotes > Bacteria > other Gammaproteobacteria > Pseudomonas)
Derived from the reference map by orthology, which does not show that the pathway is active here.
Class: Cellular Processes > Cell motility

Genes
* fliE (JJN09_24390): flagellar hook-basal body complex protein FliE [K02408]
* fliF (JJN09_24395): flagellar M-ring protein FliF [K02409]
* fliG (JJN09_24400): flagellar motor switch protein FliG [K02410]
* fliH (JJN09_24405): flagellar assembly protein FliH [K02411]
* fliI (JJN09_24410): flagellar protein export ATPase FliI [K02412; EC 7.4.2.8]
* fliJ (JJN09_24415): flagella biosynthesis chaperone FliJ [K02413]
* JJN09_24435: flagellar hook-length control protein FliK [K02414]
* fliL (JJN09_18690): flagellar basal body-associated protein FliL [K02415]
* fliL (JJN09_24440): flagellar basal body-associated protein FliL [K02415]
* fliM (JJN09_24445): flagellar motor switch protein FliM [K02416]
* fliN (JJN09_24450): flagellar motor switch protein FliN [K02417]
* fliO (JJN09_24455): flagellar biosynthetic protein FliO [K02418]
* fliP (JJN09_24460): flagellar type III secretion system pore protein FliP [K02419]
* fliQ (JJN09_24465): flagellar biosynthesis protein FliQ [K02420]
* fliR (JJN09_24470): flagellar type III secretion system protein FliR [K02421]
* flhA (JJN09_24490): flagellar biosynthesis protein FlhA [K02400]
* flhB (JJN09_24475): flagellar biosynthesis protein FlhB [K02401]
* flgA (JJN09_14975): flagellar basal body P-ring formation protein FlgA [K02386]
* flgB (JJN09_14990): flagellar basal body rod protein FlgB [K02387]
* flgC (JJN09_14995): flagellar basal body rod protein FlgC [K02388]
* flgD (JJN09_15000): flagellar hook assembly protein FlgD [K02389]
* flgE (JJN09_15005): flagellar hook protein FlgE [K02390]
* JJN09_29195: flagellar basal body rod protein FlgF [K02391]
* flgG (JJN09_29200): flagellar basal-body rod protein FlgG [K02392]
* flgH (JJN09_29205): flagellar basal body L-ring protein FlgH [K02393]
* JJN09_29210: flagellar basal body P-ring protein FlgI [K02394]
* flgJ (JJN09_29215): flagellar assembly peptidoglycan hydrolase FlgJ [K02395]
* flgK (JJN09_29220): flagellar hook-associated protein FlgK [K02396]
* JJN09_29225: flagellar hook-associated protein 3 [K02397]
* JJN09_13615: OmpA family protein [K21218]
* JJN09_24350: flagellin FliC [K02406]
* fliD (JJN09_24360): flagellar filament capping protein FliD [K02407]
* fliS (JJN09_24365): flagellar export chaperone FliS [K02422]
* JJN09_24370: flagellar protein FliT [K02423]
* motA (JJN09_15925): flagellar motor stator protein MotA [K02556]
* JJN09_24530: flagellar motor protein [K02556]
* motB (JJN09_15920): flagellar motor protein MotB [K02557]
* motD (JJN09_24535): flagellar motor protein MotD [K02557]
* flgM (JJN09_14970): flagellar biosynthesis anti-sigma factor FlgM [K02398]
* JJN09_14965: flagellar protein FlgN [K02399]
* JJN09_21540: transporter substrate-binding domain-containing protein [K02424]
* tcyJ (JJN09_25715): cystine ABC transporter substrate-binding protein [K02424]
* rpoD (JJN09_20350): RNA polymerase sigma factor RpoD [K03086]
* JJN09_24375: sigma-54-dependent Fis family transcriptional regulator [K10941]
* JJN09_03045: RNA polymerase factor sigma-54 [K03092]
* JJN09_24385: sigma-54-dependent Fis family transcriptional regulator [K10943]
* JJN09_24505: RNA polymerase sigma factor FliA [K02405]
